A KEGG organism pathway
Organism: Streptomyces sp. NEAU-S7GS2 (Prokaryotes > Bacteria > Actinomycetota > Kitasatosporales)
Derived from the reference map by orthology, which does not show that the pathway is active here.
Only part of this genome's gene assignments is listed here.

[Genes]
  DKG71_39950: ATP-dependent DNA ligase [K01971; EC 6.5.1.1]

Name of this pathway: Non-homologous end-joining - Streptomyces sp. NEAU-S7GS2
KEGG pathway stne03450
Class: Genetic Information Processing > Replication and repair
